strep_therm (SystemsBioinformatics/dynamic-community-fba): Cysteine Metabolism
Organism: an organism or community that the file does not name
5 reactions and 5 genes.
The model file names no subsystems; reactions are grouped by the subsystem or pathway that their identifiers have in BiGG, VMH, KEGG or MetaCyc, so a group may be only a fragment of its pathway.

- Acetyl CoA + L Serine ⇌ O Acetyl L serine + CoA in the cytoplasm. serine O-acetyltransferase (EC 2.3.1.30), encoded by CH8_0127 and CH8_0931.
- O Acetyl L serine + Reduced thioredoxin + Thiosulfate ⇌ Acetate + L Cysteine + H + Sulfite + Oxidized thioredoxin in the cytoplasm. cysteine synthase  Thiosulfate (EC 2.5.1.47, 2.5.1.49, 4.2.99.8), encoded by CH8_0929 or CH8_0408.
- O Acetyl L serine + Hydrogen sulfide → Acetate + L Cysteine + H in the cytoplasm. cysteine synthase (EC 2.5.1.47, 2.5.1.65), encoded by CH8_0929 or CH8_0408.
- O Acetyl L serine + Thiosulfate → Acetate + S Sulfo L cysteine in the cytoplasm. O-acetyl L-serine sulfhydrylase (EC 2.5.1.47), encoded by CH8_0929 or CH8_0408.
- 3-Sulfino-L-alanine + 2 H → L Alanine + sulfur dioxide in the cytoplasm. L-cysteine sulfinic acid desulfurase (EC 4.1.1.12, 4.4.1.1), encoded by CH8_0217.

Genes: CH8_0127, CH8_0931, CH8_0929, CH8_0408, CH8_0217